# Cardiolipin Biosynthesis CL(12:0/15:1(9Z)/15:1(11Z)/20:1(11Z)) (SMP0006248, PW007046)

Organism: Saccharomyces cerevisiae
Category: Metabolic

## Summary
The biosynthesis of cardiolipin (CL) begins in the endoplasmic reticulum. Glycerone phosphate interacts with an NADPH resulting in the release of NADP and glycerol 3-phosphate. Glycerol 3-phosphate reacts with glycerol-3-phosphate O-acyltransferase resulting in the release of 1-acyl-sn-glycerol 3-phosphate (lysophosphatidic acid or LysoPA). The resulting compound reacts with an acyl-CoA via lysophosphatidate acyltransferase, resulting in the release of a phosphatidic acid (PA or 1,2-diacyl-sn-glycerol 3-phosphate). Phosphatidic acid is transported to the mitochondrial outer membrane. Once in, it gets transported into the mitochondrial inner membrane. The phosphatidic acid reacts with cytidine triphosphate through a phosphatidate cytidyltransferase resulting in the release of a CDP-diacylglycerol (CDP-DG). The resulting compound reacts with a glycerol 3-phosphate through a CDP-diacylglycerol-glycerol-3-phosphate 3-phosphatidyltransferase resulting in the release of cytidine monophosphate and phosphatidylglycerophosphate (PGP). PGP reacts with phosphatidylglycerophosphatase GEP4 resulting in the release of phosphatidylglycerol (PG). PG reacts with a CDP-DG through a cardiolipin synthase resulting in the release of CL and cytidine monophosphate. Cardiolipin remodelling begins with the removal of an acyl chain to form 1-monolysocardiolipin (1-MLCL) via the lipase Cld1p. This is followed by the enzyme Taz1p transferring an acyl chain from a phospholipid (e.g. phosphatidylcholine) to reform cardiolipin.

## Reactions and transport
1. Hydrogen Ion + Glycerone phosphate + NADPH => NADP + Glycerol 3-phosphate
2. (2E)-Hexadecenoyl-CoA + Glycerol 3-phosphate => Coenzyme A + 1-palmitoylglycerol 3-phosphate; catalyst: Glycerol-3-phosphate O-acyltransferase (GPT2, SCT1)
3. Palmityl-CoA + 1-palmitoylglycerol 3-phosphate => Coenzyme A + PA(12:0/15:1(9Z)); catalyst: oleoyl-CoA: lysophosphatidate acyltransferase (LOA1, ALE1, TGL4, SLC1, TGL5)
4. Transport: PA(12:0/15:1(9Z)) [Mitochondrial Outer Membrane] => PA(12:0/15:1(9Z)) [Inner Membrane]; transporter: Ups1/Mdm35p heterodimer (UPS1, MDM35)
5. Transport: PA(12:0/15:1(9Z)) [Endoplasmic Reticulum] => PA(12:0/15:1(9Z)) [Mitochondrial Outer Membrane]; transporter: ERMES COMPLEX (MMM1, MDM12, MDM10, MDM34)
6. Cytidine triphosphate + Hydrogen Ion + PA(12:0/15:1(9Z)) => CDP-DG(12:0/15:1(9Z)) + Pyrophosphate; catalyst: Phosphatidate cytidylyltransferase (CDS1, TAM41); EC 2.7.7.41
7. CDP-DG(12:0/15:1(9Z)) + Glycerol 3-phosphate => Cytidine monophosphate + PGP(16:0/16:0) + Hydrogen Ion; catalyst: CDP-diacylglycerol--glycerol-3-phosphate 3-phosphatidyltransferase (PGS1); EC 2.7.8.5
8. Water + PGP(16:0/16:0) => PG(16:0/16:0) + Phosphate; catalyst: Phosphatidylglycerophosphatase GEP4, mitochondrial (GEP4); EC 3.1.3.27
9. PG(16:0/16:0) + CDP-DG(15:1(11Z)/20:1(11Z)) => Cytidine monophosphate + Hydrogen Ion + CL(12:0/15:1(9Z)/15:1(11Z)/20:1(11Z)); catalyst: Cardiolipin synthase (CMP-forming) (CRD1); EC 2.7.8.41
10. CL(12:0/15:1(9Z)/15:1(11Z)/20:1(11Z)) => CL(12:0/15:1(9Z)/15:1(11Z)/20:1(11Z)) (the change is not specified)
11. CL(12:0/15:1(9Z)/15:1(11Z)/20:1(11Z)) => 1-MLCL(0:0/16:0/16:0/16:0); catalyst: lipase Cldp1 (CENPK1137D_3078)
12. 1-MLCL(0:0/16:0/16:0/16:0) => 2-MLCL(16:0/16:0/16:0/0:0)
13. 2-MLCL(16:0/16:0/16:0/0:0) => 2-MLCL(16:0/16:0/16:0/0:0) (the change is not specified)
14. 2-MLCL(16:0/16:0/16:0/0:0) => CL(12:0/15:1(9Z)/15:1(11Z)/20:1(11Z)); catalyst: transacylase Taz1p (CENPK1137D_1833)

## Proteins
Glycerol-3-phosphate O-acyltransferase 2 (GPT2, P36148); Glycerol-3-phosphate O-acyltransferase 1 (SCT1, P32784); acyl-CoA:lyso-phospholipid acyltransferase (ALE1, Q08548); Probable 1-acyl-sn-glycerol-3-phosphate acyltransferase (SLC1, P33333); Lipase 4 (TGL4, P36165); Lysophosphatidic acid:oleoyl-CoA acyltransferase 1 (LOA1, Q06508); Lipase 5 (TGL5, Q12043); CDP-diacylglycerol--glycerol-3-phosphate 3-phosphatidyltransferase (PGS1, P25578); Phosphatidate cytidylyltransferase, mitochondrial (TAM41, P53230); Phosphatidylglycerophosphatase GEP4, mitochondrial (GEP4, P38812); Protein UPS1, mitochondrial (UPS1, Q05776); Mitochondrial distribution and morphology protein 34 (MDM34, P53083); Phosphatidate cytidylyltransferase (CDS1, P38221); Mitochondrial distribution and morphology protein 35 (MDM35, O60200); Maintenance of mitochondrial morphology protein 1 (MMM1, P41800); Mitochondrial distribution and morphology protein 10 (MDM10, P18409); Mitochondrial distribution and morphology protein 12 (MDM12, Q92328); Cardiolipin synthase (CMP-forming) (CRD1, Q07560); lipase Cldp1 (CENPK1137D_3078, N1P9W4); transacylase Taz1p (CENPK1137D_1833, N1NWI7)

## Metabolites
(2E)-Hexadecenoyl-CoA; 1-MLCL(0:0/16:0/16:0/16:0); 1-palmitoylglycerol 3-phosphate; 2-MLCL(16:0/16:0/16:0/0:0); CDP-DG(12:0/15:1(9Z)); CDP-DG(15:1(11Z)/20:1(11Z)); CL(12:0/15:1(9Z)/15:1(11Z)/20:1(11Z)); Coenzyme A; Cytidine monophosphate; Cytidine triphosphate; Glycerol 3-phosphate; Glycerone phosphate; Hydrogen Ion; NADP; NADPH; PA(12:0/15:1(9Z)); PG(16:0/16:0); PGP(16:0/16:0); Palmityl-CoA; Phosphate; Pyrophosphate; Water